blankName (bsc-life/mteapy): Beta oxidation of even-chain fatty acids (peroxisomal)
Organism: Homo sapiens
50 reactions and 9 genes.

1. MAR03053
   12,15,18,21-tetracosatetraenoyl-CoA + 11 CoA + 11 H2O + 11 NAD+ + 7 O2 -> 12 acetyl-CoA + 11 H+ + 7 H2O2 + 11 NADH  (peroxisome)

2. MAR03054
   (9Z,12Z,15Z,18Z,21Z)-tetracosapentaenoyl-CoA + 11 CoA + 11 H2O + 11 NAD+ + 6 O2 -> 12 acetyl-CoA + 11 H+ + 6 H2O2 + 11 NADH  (peroxisome)

3. MAR03055
   (9Z,12Z,15Z,18Z)-tetracosatetraenoyl-CoA + 11 CoA + 11 H2O + 11 NAD+ + 11 O2 -> 12 acetyl-CoA + 3 H+ + 11 H2O2 + 11 NADH  (peroxisome)

4. MAR03057, EC 1.3.3.6
   hexacosanoyl-CoA + O2 -> (2E)-hexacosenoyl-CoA + H2O2  (peroxisome)
   Genes: ACOX3 or ACOX1
   Evidence: PMID 7876265, 17458872

5. MAR03058, EC 4.2.1.17
   (2E)-hexacosenoyl-CoA + H2O -> 3-hydroxyhexacosanoyl-CoA  (peroxisome)
   Genes: HADHA and EHHADH and ECI1 and ECI2
   Evidence: PMID 16385454, 8902629, 9089413

6. MAR03059, EC 1.1.1.35, 1.1.1.211
   3-hydroxyhexacosanoyl-CoA + NAD+ -> 3-oxohexacosanoyl-CoA + H+ + NADH  (peroxisome)
   Genes: ACAA1 and EHHADH and HSD17B4
   Evidence: PMID 16385454, 8902629, 9089413

7. MAR03060, EC 2.3.1.16
   3-oxohexacosanoyl-CoA + CoA -> acetyl-CoA + tetracosanoyl-CoA  (peroxisome)
   Genes: ACAA1 and MYO5B
   Evidence: PMID 1679347

8. MAR03062, EC 1.3.3.6
   O2 + tetracosanoyl-CoA -> (2E)-tetracosenoyl-CoA + H2O2  (peroxisome)
   Genes: ACOX3 or ACOX1

9. MAR03063, EC 4.2.1.17
   (2E)-tetracosenoyl-CoA + H2O -> 3-hydroxytetracosanoyl-CoA  (peroxisome)
   Genes: HADHA and EHHADH and ECI1 and ECI2

10. MAR03064, EC 1.1.1.35, 1.1.1.211
   3-hydroxytetracosanoyl-CoA + NAD+ -> 3-oxotetracosanoyl-CoA + H+ + NADH  (peroxisome)
   Genes: ACAA1 and EHHADH and HSD17B4

11. MAR03065, EC 2.3.1.16
   3-oxotetracosanoyl-CoA + CoA -> acetyl-CoA + docosanoyl-CoA  (peroxisome)
   Genes: ACAA1 and MYO5B

12. MAR03066, EC 1.3.3.6
   docosanoyl-CoA + O2 -> (2E)-docosenoyl-CoA + H2O2  (peroxisome)
   Genes: ACOX3 or ACOX1

13. MAR03067, EC 4.2.1.17
   (2E)-docosenoyl-CoA + H2O -> 3-hydroxydocosanoyl-CoA  (peroxisome)
   Genes: HADHA and EHHADH and ECI1 and ECI2

14. MAR03068, EC 1.1.1.35, 1.1.1.211
   3-hydroxydocosanoyl-CoA + NAD+ -> 3-oxodocosanoyl-CoA + H+ + NADH  (peroxisome)
   Genes: ACAA1 and EHHADH and HSD17B4

15. MAR03069, EC 2.3.1.16
   3-oxodocosanoyl-CoA + CoA -> acetyl-CoA + eicosanoyl-CoA  (peroxisome)
   Genes: ACAA1 and MYO5B

16. MAR03070, EC 1.3.3.6
   eicosanoyl-CoA + O2 -> (2E)-eicosenoyl-CoA + H2O2  (peroxisome)
   Genes: ACOX3 or ACOX1

17. MAR03071, EC 4.2.1.17
   (2E)-eicosenoyl-CoA + H2O -> 3-hydroxyeicosanoyl-CoA  (peroxisome)
   Genes: HADHA and EHHADH and ECI1 and ECI2

18. MAR03072, EC 1.1.1.35, 1.1.1.211
   3-hydroxyeicosanoyl-CoA + NAD+ -> 3-oxoeicosanoyl-CoA + H+ + NADH  (peroxisome)
   Genes: ACAA1 and EHHADH and HSD17B4

19. MAR03073, EC 2.3.1.16
   3-oxoeicosanoyl-CoA + CoA -> acetyl-CoA + stearoyl-CoA  (peroxisome)
   Genes: ACAA1 and MYO5B

20. MAR03074, EC 1.3.3.6
   O2 + stearoyl-CoA -> (2E)-octadecenoyl-CoA + H2O2  (peroxisome)
   Genes: ACOX3 or ACOX1

21. MAR03075, EC 4.2.1.17
   (2E)-octadecenoyl-CoA + H2O -> 3-hydroxyoctadecanoyl-CoA  (peroxisome)
   Genes: HADHA and EHHADH and ECI1 and ECI2

22. MAR03076, EC 1.1.1.35, 1.1.1.211
   3-hydroxyoctadecanoyl-CoA + NAD+ -> 3-oxooctadecanoyl-CoA + H+ + NADH  (peroxisome)
   Genes: ACAA1 and EHHADH and HSD17B4

23. MAR03077, EC 2.3.1.16
   3-oxooctadecanoyl-CoA + CoA -> acetyl-CoA + palmitoyl-CoA  (peroxisome)
   Genes: ACAA1 and MYO5B

24. MAR03078, EC 1.3.3.6
   O2 + palmitoyl-CoA -> (2E)-hexadecenoyl-CoA + H2O2  (peroxisome)
   Genes: ACOX3 or ACOX1
   Evidence: PMID 17603022, 6240978, 7876265

25. (S)-3-Hydroxyhexadecanoyl-CoA hydro-lyase, EC 4.2.1.17
   (2E)-hexadecenoyl-CoA + H2O -> (S)-3-hydroxyhexadecanoyl-CoA  (peroxisome)
   Genes: HADHA and EHHADH and ECI1 and ECI2
   Evidence: PMID 8012501, 8188243

26. (S)-3-Hydroxyhexadecanoyl-CoA:NAD+ oxidoreductase, EC 1.1.1.35, 1.1.1.211
   (S)-3-hydroxyhexadecanoyl-CoA + NAD+ -> 3-oxopalmitoyl-CoA + H+ + NADH  (peroxisome)
   Genes: ACAA1 and EHHADH and HSD17B4
   Evidence: PMID 10231530, 10329704, 1550553, 1651711, 7150615, 8188243, 8687463, 9553139

27. myristoyl-CoA:acetylCoA C-myristoyltransferase, EC 2.3.1.16
   3-oxopalmitoyl-CoA + CoA -> acetyl-CoA + myristoyl-CoA  (peroxisome)
   Genes: ACAA1 and MYO5B
   Evidence: PMID 10706581, 1121274, 1679347, 3194209, 6378901, 8241273

28. MAR03082, EC 1.3.3.6
   myristoyl-CoA + O2 -> (2E)-tetradecenoyl-CoA + H2O2  (peroxisome)
   Genes: ACOX3 or ACOX1
   Evidence: PMID 17603022, 6240978, 7876265

29. (S)-3-Hydroxytetradecanoyl-CoA hydro-lyase, EC 4.2.1.17
   (2E)-tetradecenoyl-CoA + H2O -> (S)-3-hydroxytetradecanoyl-CoA  (peroxisome)
   Genes: HADHA and EHHADH and ECI1 and ECI2
   Evidence: PMID 8012501, 8188243

30. (S)-3-Hydroxytetradecanoyl-CoA:NAD+ oxidoreductase, EC 1.1.1.35, 1.1.1.211
   (S)-3-hydroxytetradecanoyl-CoA + NAD+ -> 3-oxotetradecanoyl-CoA + H+ + NADH  (peroxisome)
   Genes: ACAA1 and EHHADH and HSD17B4
   Evidence: PMID 10231530, 10329704, 1550553, 1651711, 7150615, 8188243, 8687463, 9553139

31. Lauroyl-CoA:acetyl-CoA C-acyltransferase, EC 2.3.1.16
   3-oxotetradecanoyl-CoA + CoA -> acetyl-CoA + lauroyl-CoA  (peroxisome)
   Genes: ACAA1 and MYO5B
   Evidence: PMID 1121274, 1679347, 3194209, 6378901, 8241273

32. MAR03086, EC 1.3.3.6
   lauroyl-CoA + O2 -> (2E)-dodecenoyl-CoA + H2O2  (peroxisome)
   Genes: ACOX3 or ACOX1
   Evidence: PMID 17603022, 6240978, 7876265

33. (S)-3-Hydroxydodecanoyl-CoA hydro-lyase, EC 4.2.1.17
   (2E)-dodecenoyl-CoA + H2O -> (S)-3-hydroxydodecanoyl-CoA  (peroxisome)
   Genes: HADHA and EHHADH and ECI1 and ECI2
   Evidence: PMID 8012501, 8188243

34. (S)-3-hydroxydodecanoyl-CoA:NAD+ oxidoreductase, EC 1.1.1.35, 1.1.1.211
   (S)-3-hydroxydodecanoyl-CoA + NAD+ -> 3-oxododecanoyl-CoA + H+ + NADH  (peroxisome)
   Genes: ACAA1 and EHHADH and HSD17B4
   Evidence: PMID 10231530, 10329704, 1550553, 1651711, 7150615, 8188243, 8687463, 9553139

35. Decanoyl-CoA:acetyl-CoA C-acyltransferase, EC 2.3.1.16
   3-oxododecanoyl-CoA + CoA -> acetyl-CoA + decanoyl-CoA  (peroxisome)
   Genes: ACAA1 and MYO5B
   Evidence: PMID 1121274, 1679347, 3194209, 6378901, 8241273

36. MAR03090, EC 1.3.3.6
   decanoyl-CoA + O2 -> (2E)-decenoyl-CoA + H2O2  (peroxisome)
   Genes: ACOX3 or ACOX1
   Evidence: PMID 17603022, 6240978, 7876265

37. (S)-Hydroxydecanoyl-CoA hydro-lyase, EC 4.2.1.17
   (2E)-decenoyl-CoA + H2O -> (S)-hydroxydecanoyl-CoA  (peroxisome)
   Genes: HADHA and EHHADH and ECI1 and ECI2
   Evidence: PMID 8012501, 8188243

38. (S)-hydroxydecanoyl-CoA:NAD+ oxidoreductase, EC 1.1.1.35, 1.1.1.211
   (S)-hydroxydecanoyl-CoA + NAD+ -> 3-oxodecanoyl-CoA + H+ + NADH  (peroxisome)
   Genes: ACAA1 and EHHADH and HSD17B4
   Evidence: PMID 10231530, 10329704, 1550553, 1651711, 7150615, 8188243, 8687463, 9553139

39. Octanoyl-CoA:acetyl-CoA C-acyltransferase, EC 2.3.1.16
   3-oxodecanoyl-CoA + CoA -> acetyl-CoA + octanoyl-CoA  (peroxisome)
   Genes: ACAA1 and MYO5B
   Evidence: PMID 1121274, 1679347, 3194209, 6378901, 8241273

40. MAR03094, EC 1.3.3.6
   O2 + octanoyl-CoA -> (2E)-octenoyl-CoA + H2O2  (peroxisome)
   Genes: ACOX3 or ACOX1
   Evidence: PMID 13295225, 3597357

41. (S)-Hydroxyoctanoyl-CoA hydro-lyase, EC 4.2.1.17
   (2E)-octenoyl-CoA + H2O -> (S)-hydroxyoctanoyl-CoA  (peroxisome)
   Genes: HADHA and EHHADH and ECI1 and ECI2
   Evidence: PMID 8012501, 8188243, 13295248

42. (S)-hydroxyoctanoyl-CoA:NAD+ oxidoreductase, EC 1.1.1.35, 1.1.1.211
   (S)-hydroxyoctanoyl-CoA + NAD+ -> 3-oxooctanoyl-CoA + H+ + NADH  (peroxisome)
   Genes: ACAA1 and EHHADH and HSD17B4
   Evidence: PMID 10231530, 10329704, 1550553, 1651711, 7150615, 8188243, 8687463, 9553139, 8687463

43. Hexanoyl-CoA:acetyl-CoA C-acyltransferase, EC 2.3.1.16
   3-oxooctanoyl-CoA + CoA -> acetyl-CoA + hexanoyl-CoA  (peroxisome)
   Genes: ACAA1 and MYO5B
   Evidence: PMID 1121274, 1679347, 3194209, 6378901, 8241273, 1550553

44. MAR03098, EC 1.3.3.6
   hexanoyl-CoA + O2 -> (2E)-hexenoyl-CoA + H2O2  (peroxisome)
   Genes: ACOX3 or ACOX1
   Evidence: PMID 13295225, 3597357

45. (S)-Hydroxyhexanoyl-CoA hydro-lyase, EC 4.2.1.17
   (2E)-hexenoyl-CoA + H2O -> (S)-hydroxyhexanoyl-CoA  (peroxisome)
   Genes: HADHA and EHHADH and ECI1 and ECI2
   Evidence: PMID 8012501, 8188243, 13295248

46. (S)-hydroxyhexanoyl-CoA:NAD+ oxidoreductase, EC 1.1.1.35, 1.1.1.211
   (S)-hydroxyhexanoyl-CoA + NAD+ -> 3-oxohexanoyl-CoA + H+ + NADH  (peroxisome)
   Genes: ACAA1 and EHHADH and HSD17B4
   Evidence: PMID 10231530, 10329704, 1550553, 1651711, 7150615, 8188243, 8687463, 9553139, 8687463

47. butanoyl-CoA:acetyl-CoA C-butanoyltransferase, EC 2.3.1.16
   3-oxohexanoyl-CoA + CoA -> acetyl-CoA + butyryl-CoA  (peroxisome)
   Genes: ACAA1 and MYO5B
   Evidence: PMID 10806397, 1121274, 1679347, 1735445, 1979337, 2048733, 3194209, 6378901, 8241273, 1550553

48. MAR03102, EC 1.3.3.6
   butyryl-CoA + O2 -> crotonyl-CoA + H2O2  (peroxisome)
   Genes: ACOX3 or ACOX1
   Evidence: PMID 13295225, 3597357

49. (S)-3-hydroxybutanoyl-CoA hydro-lyase, EC 4.2.1.17
   crotonyl-CoA + H2O -> (S)-3-hydroxybutyryl-CoA  (peroxisome)
   Genes: HADHA and EHHADH and ECI1 and ECI2
   Evidence: PMID 1735445, 8012501, 8188243, 13295248

50. (S)-3-Hydroxybutanoyl-CoA:NAD+ oxidoreductase, EC 1.1.1.35, 1.1.1.211
   (S)-3-hydroxybutyryl-CoA + NAD+ -> acetoacetyl-CoA + H+ + NADH  (peroxisome)
   Genes: ACAA1 and EHHADH and HSD17B4
   Evidence: PMID 10231530, 10329704, 1651711, 1735445, 6773478, 7150615, 8188243, 8687463, 9553139, 8687463, 10231530